bin33_IDBA_re-assembly_contigs.fa_assembly.RAST.mdl (vicru93/Community-scale-metabolic-modelling-in-AD): Terpenoid backbone biosynthesis
Organism: an organism or community that the file does not name
8 reactions and 10 genes.
The model file names no subsystems; reactions are grouped by the subsystem or pathway that their identifiers have in BiGG, VMH, KEGG or MetaCyc, so a group may be only a fragment of its pathway.

1. (R)-Mevalonate:NADP+ oxidoreductase (CoA acylating) (rxn01501_c0), EC 1.1.1.34
   2 NADPH + 2 H+ + HMG-CoA -> 2 NADP + CoA + Mevalonic acid  (cytosol)
   Genes: bin33_IDBA_re-assembly_contigs.fa_assembly.RAST.CDS.917_mRNA and bin33_IDBA_re-assembly_contigs.fa_assembly.RAST.CDS.917
   Rhea 15992; KEGG R02082; MetaNetX MNXR107304, MNXR141048

2. ATP:(R)-mevalonate 5-phosphotransferase (rxn01607_c0), EC 2.7.1.36
   ATP + Mevalonic acid -> ADP + H+ + 5-phosphomevalonate  (cytosol)
   Genes: bin33_IDBA_re-assembly_contigs.fa_assembly.RAST.CDS.1206_mRNA and bin33_IDBA_re-assembly_contigs.fa_assembly.RAST.CDS.1206
   Rhea 17068; KEGG R02245; MetaNetX MNXR101495, MNXR141925

3. [c0] (rxn40324_c0), EC 4.1.1.99
   ATP + 5-phosphomevalonate -> ADP + Phosphate + CO2 + Isopentenyl phosphate  (cytosol)
   Genes: bin33_IDBA_re-assembly_contigs.fa_assembly.RAST.CDS.1170_mRNA and bin33_IDBA_re-assembly_contigs.fa_assembly.RAST.CDS.1170
   Rhea 40958, 40956; KEGG R10561; MetaNetX MNXR113891

4. isopentenyl phosphate kinase (rxn20839_c0), EC 2.7.4.26, 2.7.4.-
   ATP + H+ + Isopentenyl phosphate <-> ADP + Isopentenyldiphosphate  (cytosol)
   Genes: bin33_IDBA_re-assembly_contigs.fa_assembly.RAST.CDS.1207 and bin33_IDBA_re-assembly_contigs.fa_assembly.RAST.CDS.1207_mRNA
   Rhea 33964, 33966; KEGG R10093; MetaNetX MNXR113468

5. Isopentenyl-diphosphate delta3-delta2-isomerase (rxn00830_c0), EC 5.3.3.2
   Isopentenyldiphosphate <-> DMAPP  (cytosol)
   Genes: bin33_IDBA_re-assembly_contigs.fa_assembly.RAST.CDS.149_mRNA and bin33_IDBA_re-assembly_contigs.fa_assembly.RAST.CDS.149
   Rhea 23287; KEGG R01123; MetaNetX MNXR100796

6. Dimethylallyl-diphosphate:isopentenyl-diphosphate (rxn01213_c0), EC 2.5.1.1
   Isopentenyldiphosphate + DMAPP -> Geranyldiphosphate + PPi + H+  (cytosol)
   Rhea 22411; KEGG R01658; MetaNetX MNXR97512

7. Geranyl-diphosphate:isopentenyl-diphosphate geranyltrans-transferase (rxn01466_c0), EC 2.5.1.10
   Isopentenyldiphosphate + Geranyldiphosphate -> PPi + H+ + Farnesyldiphosphate  (cytosol)
   Rhea 19364; KEGG R02003; MetaNetX MNXR99634

8. (2E,6E)-farnesyl-diphosphate:isopentenyl-diphosphate farnesyltranstransferase (adding 3 isopentenyl units) (rxn13477_c0), EC 2.5.1.83
   3 Isopentenyldiphosphate + Farnesyldiphosphate -> 3 PPi + 3 H+ + all-trans-Hexaprenyl diphosphate  (cytosol)
   Rhea 27562, 22633; KEGG R09245; MetaNetX MNXR112682

Genes: bin33_IDBA_re-assembly_contigs.fa_assembly.RAST.CDS.149_mRNA, bin33_IDBA_re-assembly_contigs.fa_assembly.RAST.CDS.149, bin33_IDBA_re-assembly_contigs.fa_assembly.RAST.CDS.917_mRNA, bin33_IDBA_re-assembly_contigs.fa_assembly.RAST.CDS.917, bin33_IDBA_re-assembly_contigs.fa_assembly.RAST.CDS.1206_mRNA, bin33_IDBA_re-assembly_contigs.fa_assembly.RAST.CDS.1206, bin33_IDBA_re-assembly_contigs.fa_assembly.RAST.CDS.1170_mRNA, bin33_IDBA_re-assembly_contigs.fa_assembly.RAST.CDS.1170, bin33_IDBA_re-assembly_contigs.fa_assembly.RAST.CDS.1207, bin33_IDBA_re-assembly_contigs.fa_assembly.RAST.CDS.1207_mRNA